Alternate Carbon Metabolism in Listeria monocytogenes EGD-e
Subsystem of No description (dengxiao01/model_contorl), a genome-scale metabolic model of Listeria monocytogenes EGD-e. It holds 7 reactions and 6 genes.
The model file names no subsystems; reactions are grouped by the subsystem or pathway that their identifiers have in BiGG, VMH, KEGG or MetaCyc, so a group may be only a fragment of its pathway.

1. mnxr115917, EC 3.5.99.6
   alpha-D-glucosamine 6-phosphate + H2O <=> beta-D-fructose 6-phosphate + NH4(+)  (generic compartment 1)
   Genes: nagB;lmo0957

2. mnxr146101, EC 5.4.2.7
   2-deoxy-alpha-D-ribose 1-phosphate <=> 2-deoxy-D-ribose 5-phosphate  (generic compartment 1)
   Genes: deoB;drm;lmo1954

3. mnxr166038, EC 4.1.2.19
   L-rhamnulose 1-phosphate <=> (S)-lactaldehyde + dihydroxyacetone phosphate  (generic compartment 1)
   Genes: rhaD;lmo2847

4. mnxr99877, EC 1.1.1.49, 1.1.1.8, 1.1.1.94, 1.3.1.20
   H(+) + NADPH + dihydroxyacetone phosphate <=> NADP(+) + sn-glycerol 3-phosphate  (generic compartment 1)
   Genes: gpsA;lmo1936

5. mnxr100348, EC 2.7.1.30
   H(+) + ADP + sn-glycerol 3-phosphate <=> ATP + glycerol  (generic compartment 1)
   Genes: glpK;lmo1538

6. mnxr166070, EC 2.7.1.5
   L-rhamnulose 1-phosphate + H(+) + ADP <=> ATP + L-rhamnulose  (generic compartment 1)
   Genes: rhaB;lmo2849

7. mnxr189820, EC 5.4.2.2, 5.4.2.7
   alpha-D-ribose 1-phosphate + 2 H(+) <=> alpha-D-ribose 5-phosphate  (generic compartment 1)
   Genes: deoB;drm;lmo1954

Genes: glpK;lmo1538, nagB;lmo0957, deoB;drm;lmo1954, rhaD;lmo2847, rhaB;lmo2849, gpsA;lmo1936